999420.3 (emmamglass/ProbioticsAndWomensHealth): Nitrogen metabolism
Organism: Parabacteroides merdae CL03T12C32
6 reactions and 11 genes.
The model file names no subsystems; reactions are grouped by the subsystem or pathway that their identifiers have in BiGG, VMH, KEGG or MetaCyc, so a group may be only a fragment of its pathway.
Identifiers like pdi:BDI_3425 are KEGG genes, often of other species, which seem to stand in for this genome's matching genes.

1. ATP:carbamate phosphotransferase, EC 2.7.2.2
   Carbamate + ATP <=> ADP + Carbamoylphosphate  (cytosol)
   Genes: pdi:BDI_3425 or ctc:CTC_01706 or pdi:BDI_0580 or parc:CI960_06835 or haxi:HAALTHF_04080n

2. reduced ferredoxin:dinitrogen oxidoreductase (ATP-hydrolysing), EC 1.18.6.1
   N2 + 16 H2O + 16 ATP + 8 Reducedferredoxin <=> 16 ADP + 16 Phosphate + 2 NH3 + 6 H+ + 8 Oxidizedferredoxin + H2  (cytosol)
   Genes: cew:EKH84_20865 or geo:Geob_2455

3. ethylnitronate:oxygen 2-oxidoreductase (nitrite-forming), EC 1.13.12.16
   Ethylnitronate + O2 + H+ + FMNH2 <=> H2O + FMN + Acetaldehyde + Nitrite  (cytosol)
   Genes: pdi:BDI_2594

4. ammonium-hydroxide:NADP+ oxidoreductase, EC 1.7.1.4
   Nitrite + 3 NADH + 4 H+ => NH4OH + H2O + 3 NAD  (cytosol)
   Genes: atn:FM020_08050

5. ammonia:ferricytochrome-c oxidoreductase, EC 1.7.2.2
   2 H2O + NH3 + 6 Cytochrome c3+ <=> 7 H+ + Nitrite + 6 Cytochrome c2+  (cytosol)
   Genes: baci:B1NLA3E_17670

6. Hydroxylamine Reductase (Nadh), EC 1.7.1.10, 1.7.99.1
   Hydroxylamine + NADH + 2 H+ => H2O + NAD + NH3  (cytosol)
   Genes: bis:DXK01_013610